Pathway: Protein export - Salmonella enterica subsp. enterica serovar Enteritidis P125109
KEGG pathway set03060
Organism: Salmonella enterica subsp. enterica serovar Enteritidis P125109 (Prokaryotes > Bacteria > Enterobacteria > Salmonella)
Projected from a reference pathway through KEGG orthologs, so not all of it need apply to this organism.
Class: Genetic Information Processing > Folding, sorting and degradation

Genes:
- secY (SEN3248): preprotein translocase subunit [K03076]
- secE (SEN3931): preprotein translocase SecE subunit [K03073]
- secG (SEN3126): protein-export membrane protein [K03075]
- secD (SEN0390): protein-export membrane protein SecD [K03072]
- secF (SEN0391): protein-export membrane protein SecF [K03074]
- yajC (SEN0389): putative membrane protein [K03210]
- yidC (SEN3659): putative membrane protein [K03217]
- secA (SEN0137): preprotein translocase SecA subunit [K03070; EC 7.4.2.8]
- secB (SEN3523): protein-export protein SecB [K03071]
- yacA (SEN0136): conserved hypothetical protein [K13301]
- ffh (SEN2598): signal recognition particle protein [K03106; EC 3.6.5.4]
- ftsY (SEN3394): cell division protein [K03110]
- tatA (SEN3768): sec-independent protein translocase protein [K03116]
- tatB (SEN3769): sec-independent protein translocase protein [K03117]
- tatC (SEN3770): sec-independent protein translocase protein [K03118]
- ybeC (SEN0601): sec-independent protein translocase protein TatE [K03425]
- lepB (SEN2562): signal peptidase I [K03100; EC 3.4.21.89]
- lspA (SEN0047): lipoprotein signal peptidase [K03101; EC 3.4.23.36]
